beta-Alanine metabolism - Actinobacillus suis H91-0380
KEGG pathway asi00410
Organism: Actinobacillus suis H91-0380 (Prokaryotes > Bacteria > other Gammaproteobacteria > Actinobacillus)
Derived from the reference map by orthology, which does not show that the pathway is active here.
Class: Metabolism > Metabolism of other amino acids

[Reactions]
- Propenoyl-CoA <=> 3-Hydroxypropionyl-CoA. 3-Hydroxypropionyl-CoA <=> Propenoyl-CoA + H2O (R03045, EC 4.2.1.17). Catalysed by 3-hydroxyacyl-CoA dehydrogenase / enoyl-CoA hydratase / 3-hydroxybutyryl-CoA epimerase: ASU2_05250.
- 3-Aminopropanal => beta-Alanine. 3-Aminopropanal + NAD+ + H2O <=> beta-Alanine + NADH + H+ (R00904, EC 1.2.1.3). Catalysed by aldehyde dehydrogenase (NAD+): ASU2_07695, ASU2_11155.
- 4-Aminobutyraldehyde => 4-Aminobutanoate. 4-Aminobutyraldehyde + NAD+ + H2O <=> 4-Aminobutanoate + NADH + H+ (R02549, EC 1.2.1.3). Catalysed by aldehyde dehydrogenase (NAD+): ASU2_07695, ASU2_11155.
